Glycerolipid metabolism in Bacillus pseudofirmus OF4
Subsystem of EMBL GEMs Bacillus pseudofirmus OF4, a genome-scale metabolic model of Bacillus pseudofirmus OF4. It holds 3 reactions and 6 genes.
The model file names no subsystems; reactions are grouped by the subsystem or pathway that their identifiers have in BiGG, VMH, KEGG or MetaCyc, so a group may be only a fragment of its pathway.

1. Alcohol dehydrogenase  glycerol  NADP (ALCD19y), EC 1.1.1.72
   D-Glyceraldehyde + H+ + NADPH => Glycerol + NADP+  (cytosol)
   Genes: WP_012957562.1 or WP_012959896.1

2. Dihydroxyacetone kinase (DHAK), EC 2.7.1.29
   ATP + Dihydroxyacetone => ADP + Dihydroxyacetone phosphate + H+  (cytosol)
   Genes: WP_012960394.1

3. D-Glyceraldehyde dehydrogenase (GLYALDDr), EC 1.2.1.3
   D-Glyceraldehyde + H2O + NAD+ => (R)-Glycerate + 2 H+ + NADH  (cytosol)
   Genes: WP_012957480.1 or WP_012957523.1 or WP_012957925.1

Genes: WP_012957562.1, WP_012959896.1, WP_012960394.1, WP_012957480.1, WP_012957523.1, WP_012957925.1